Folate biosynthesis in an organism or community that the file does not name
Subsystem of iNmo686_input (zoey-rw/soil_microbe_GEMs), a genome-scale metabolic model of an organism or community that the file does not name. It holds 9 reactions and 9 genes.
The model file names no subsystems; reactions are grouped by the subsystem or pathway that their identifiers have in BiGG, VMH, KEGG or MetaCyc, so a group may be only a fragment of its pathway.

- L-Glutamine + Chorismate <=> L-Glutamate + ADC in the cytosol. chorismate:L-glutamine aminotransferase (EC 2.6.1.85), encoded by NITMOv2_RS10590 or NITMOv2_RS10590 or NITMOv2_RS19235.
- ATP + L-Glutamate + Dihydropteroate => ADP + Phosphate + H+ + Dihydrofolate in the cytosol. 7,8-dihydropteroate:L-glutamate ligase (ADP-forming) (EC 6.3.2.12, 6.3.2.17), encoded by (NITMOv2_RS06630 or NITMOv2_RS15070 or NITMOv2_RS13645) and (NITMOv2_RS13645 or NITMOv2_RS15070 or NITMOv2_RS06630).
- ADC => Pyruvate + H+ + ABEE in the cytosol. 4-amino-4-deoxychorismate pyruvate-lyase (EC 4.1.3.38), encoded by unknown gene.
- ABEE + 2-Amino-4-hydroxy-6-hydroxymethyl-7-8-dihydropteridinediphosphate => PPi + H+ + Dihydropteroate in the cytosol. 2-Amino-4-hydroxy-6-hydroxymethyl-7,8-dihydropteridine- (EC 2.5.1.15), encoded by NITMOv2_RS08170.
- Dihydroneopterin <=> Glycolaldehyde + 6-hydroxymethyl dihydropterin in the cytosol. 2-Amino-4-hydroxy-6-(D-erythro-1,2,3-trihydroxypropyl)-7,8- (EC 4.1.2.25), encoded by unknown gene.
- ATP + 6-hydroxymethyl dihydropterin => AMP + H+ + 2-Amino-4-hydroxy-6-hydroxymethyl-7-8-dihydropteridinediphosphate in the cytosol. ATP:2-amino-4-hydroxy-6-hydroxymethyl-7,8-dihydropteridine (EC 2.7.6.3), encoded by NITMOv2_RS01895.
- 7,8-Dihydroneopterin 3'-triphosphate <=> Triphosphate + 6-Pyruvoyltetrahydropterin in the cytosol. 2-Amino-4-hydroxy-6-(erythro-1,2,3-trihydroxypropyl) (EC 4.2.3.12), encoded by NITMOv2_RS18665 or NITMOv2_RS23060.
- Phosphate + Dihydroneopterin <=> H2O + Dihydroneopterin phosphate in the cytosol. Dihydroneopterin monophosphate dephosphorylase (EC 3.6.1.-), encoded by unknown gene.
- H2O + 7,8-Dihydroneopterin 3'-triphosphate => PPi + 2 H+ + Dihydroneopterin phosphate in the cytosol. Dihydroneopterin triphosphate pyrophosphatase (EC 3.6.1.-, 3.6.1.67), encoded by unknown gene.